# Cardiolipin Biosynthesis CL(a-13:0/i-21:0/a-15:0/i-24:0)[rac] (SMP0529062)

Organism: Mus musculus
Category: Metabolite Pathway / Metabolic

## Description
Cardiolipin (CL) is an important component of the inner mitochondrial membrane where it constitutes about 20% of the total lipid composition. It is essential for the optimal function of numerous enzymes that are involved in mitochondrial energy metabolism (Wikipedia). Cardiolipin biosynthesis occurs mainly in the mitochondria, but there also exists an alternative synthesis route for CDP-diacylglycerol that takes place in the endoplasmic reticulum. This second route may supplement this pathway. All membrane-localized enzymes are coloured dark green in the image. First, dihydroxyacetone phosphate (or glycerone phosphate) from glycolysis is used by the cytosolic enzyme glycerol-3-phosphate dehydrogenase [NAD(+)] to synthesize sn-glycerol 3-phosphate. Second, the mitochondrial outer membrane enzyme glycerol-3-phosphate acyltransferase esterifies an acyl-group to the sn-1 position of sn-glycerol 3-phosphate to form 1-acyl-sn-glycerol 3-phosphate (lysophosphatidic acid or LPA). Third, the enzyme 1-acyl-sn-glycerol-3-phosphate acyltransferase converts LPA into phosphatidic acid (PA or 1,2-diacyl-sn-glycerol 3-phosphate) by esterifying an acyl-group to the sn-2 position of the glycerol backbone. PA is then transferred to the inner mitochondrial membrane to continue cardiolipin synthesis. Fourth, magnesium-dependent phosphatidate cytidylyltransferase catalyzes the conversion of PA into CDP-diacylglycerol. Fifth, CDP-diacylglycerol--glycerol-3-phosphate 3-phosphatidyltransferase synthesizes phosphatidylglycerophosphate (PGP). Sixth, phosphatidylglycerophosphatase and protein-tyrosine phosphatase dephosphorylates PGP to form phosphatidylglycerol (PG). Last, cardiolipin synthase catalyzes the synthesis of cardiolipin by transferring a phosphatidyl group from a second CDP-diacylglycerol to PG. It requires a divalent metal cation cofactor.

## Proteins
Glycerol-3-phosphate dehydrogenase [NAD(+)], cytoplasmic (Gpd1, P13707); Glycerol-3-phosphate dehydrogenase [NAD(+)], cytoplasmic (Gpd1, Q5DTS5); 1-Acyl-sn-glycerol-3-phosphate acyltransferase epsilon (Agpat5, Q9D1E8); 1-acyl-sn-glycerol-3-phosphate acyltransferase epsilon (Agpat5, Q8CGN6); Phosphatidate cytidylyltransferase 2 (Cds2, Q99L43); Phosphatidate cytidylyltransferase 2 (Cds2, Q6NSU1); CDP-diacylglycerol--glycerol-3-phosphate 3-phosphatidyltransferase, mitochondrial (Pgs1, Q8BHF7); CDP-diacylglycerol--glycerol-3-phosphate 3-phosphatidyltransferase, mitochondrial (Pgs1, Q8R4R7); Phosphatidylglycerophosphatase and protein-tyrosine phosphatase 1 (Ptpmt1, Q66GT5); Phosphatidylglycerophosphatase and protein-tyrosine phosphatase 1 (Ptpmt1, Q9D622); Glycerol-3-phosphate acyltransferase; Cardiolipin synthase

## Genes in the diagram
Gpam, Crls1

## Metabolites
Anteisotridecanoyl-CoA; CDP-DG(a-13:0/i-21:0); CDP-DG(a-15:0/i-24:0); Coenzyme A; Cytidine monophosphate; Cytidine triphosphate; Dihydroxyacetone phosphate; Glycerol 3-phosphate; Hydrogen Ion; Isoheneicosanoyl-CoA; LysoPA(a-13:0/0:0); NAD; NADH; PA(a-13:0/i-21:0); PG(16:0/16:0); PGP(a-13:0/i-21:0); Phosphate; Pyrophosphate; Water

## Reactions among these elements
1. Dihydroxyacetone phosphate + NADH => Glycerol 3-phosphate + NAD; catalysed by Glycerol-3-phosphate dehydrogenase [NAD(+)], cytoplasmic (Gpd1)
2. Anteisotridecanoyl-CoA + Glycerol 3-phosphate => Coenzyme A + LysoPA(a-13:0/0:0); catalysed by Glycerol-3-phosphate acyltransferase
3. LysoPA(a-13:0/0:0) + Isoheneicosanoyl-CoA => PA(a-13:0/i-21:0) + Coenzyme A; catalysed by 1-Acyl-sn-glycerol-3-phosphate acyltransferase epsilon
4. Cytidine triphosphate + PA(a-13:0/i-21:0) => Pyrophosphate + CDP-DG(a-13:0/i-21:0); catalysed by Phosphatidate cytidylyltransferase 2
5. CDP-DG(a-13:0/i-21:0) + Glycerol 3-phosphate => PGP(a-13:0/i-21:0) + Cytidine monophosphate; catalysed by CDP-diacylglycerol--glycerol-3-phosphate 3-phosphatidyltransferase, mitochondrial

## References
PMID 3027100, PMID 3755721, PMID 3015943, PMID 1721057, PMID 16682971, PMID 16141072